map00561 in Lactiplantibacillus plantarum WCFS1
Subsystem of LPL_AU2 (Devlin-Moyer/macaw), a genome-scale metabolic model of Lactiplantibacillus plantarum WCFS1. It holds 20 reactions and 12 genes.

1. Arabinose reductase, EC 1.1.1.2, 1.1.1.21
   NADPH + L-Arabinose + H+ => L Arabinitol C5H12O5 + NADP+  (cytosol)
   Genes: lp_3403

2. Aminobutyraldehyde dehydrogenase, EC 1.2.1.-, 1.2.1.19, 1.2.1.3
   4-Aminobutanal + H2O + NAD+ => 2 H+ + 4-Aminobutanoate + NADH  (cytosol)
   Genes: (lp_0047) or (lp_3092)

3. Alcohol dehydrogenase (glycerol), EC 1.1.1.21, 1.1.1.72
   D-Glyceraldehyde + H+ + NADH <=> Glycerol + NAD+  (cytosol)
   Genes: lp_2873

4. Glycerol kinase, EC 2.7.1.30
   ATP C10H12N5O13P3 + Glycerol => ADP C10H12N5O10P2 + Glycerol 3-phosphate + H+  (cytosol)
   Genes: (lp_0370) or (lp_0834)

5. Glycerol-3-phosphate acyltransferase (C16:0), EC 2.3.1.15
   Glycerol 3-phosphate + Palmitoyl-ACP (n-C16:0ACP) => 1-hexadecanoyl-sn-glycerol 3-phosphate + Acyl carrier protein  (cytosol)
   Genes: lp_1628

6. 1-hexadecanoyl-sn-glycerol 3-phosphate O-acyltransferase (n-C16:0), EC 2.3.1.51
   1-hexadecanoyl-sn-glycerol 3-phosphate + Palmitoyl-ACP (n-C16:0ACP) => Acyl carrier protein + 1,2-dihexadecanoyl-sn-glycerol 3-phosphate  (cytosol)
   Genes: lp_2060

7. Glycerol-3-phosphate acyltransferase (C14:0), EC 2.3.1.15
   Glycerol 3-phosphate + Myristoyl-ACP (n-C14:0ACP) => Acyl carrier protein + 1-tetradecanoyl-sn-glycerol 3-phosphate  (cytosol)
   Genes: lp_1628

8. 1-tetradecanoyl-sn-glycerol 3-phosphate O-acyltransferase (n-C14:0), EC 2.3.1.51
   1-tetradecanoyl-sn-glycerol 3-phosphate + Myristoyl-ACP (n-C14:0ACP) => Acyl carrier protein + 1,2-ditetradecanoyl-sn-glycerol 3-phosphate  (cytosol)
   Genes: lp_2060

9. Glycerol-3-phosphate acyltransferase (C18:1), EC 2.3.1.15
   Glycerol 3-phosphate + Cis-octadec-11-enoyl-[acyl-carrier protein] (n-C18:1) => 1-octadec-11-enoyl-sn-glycerol 3-phosphate + Acyl carrier protein  (cytosol)
   Genes: lp_1628

10. 1-octadec-7-enoyl-sn-glycerol 3-phosphate O-acyltransferase (n-C18:1), EC 2.3.1.51
   1-octadec-11-enoyl-sn-glycerol 3-phosphate + Cis-octadec-11-enoyl-[acyl-carrier protein] (n-C18:1) => 1,2-dioctadec-11-enoyl-sn-glycerol 3-phosphate + Acyl carrier protein  (cytosol)
   Genes: lp_2060

11. Glycerol-3-phosphate acyltransferase (C12:0), EC 2.3.1.15
   Dodecanoyl-ACP (n-C12:0ACP) + Glycerol 3-phosphate => 1-dodecanoyl-sn-glycerol 3-phosphate + Acyl carrier protein  (cytosol)
   Genes: lp_1628

12. 1-tetradecanoyl-sn-glycerol 3-phosphate O-acyltransferase (n-C12:0), EC 2.3.1.51
   1-dodecanoyl-sn-glycerol 3-phosphate + Dodecanoyl-ACP (n-C12:0ACP) => Acyl carrier protein + 1,2-didodecanoyl-sn-glycerol 3-phosphate  (cytosol)
   Genes: lp_2060

13. Glycerol-3-phosphate acyltransferase (C16:1), EC 2.3.1.15
   Glycerol 3-phosphate + Cis-hexadec-9-enoyl-[acyl-carrier protein] (n-C16:1) => Acyl carrier protein + 1-hexadec-9-enoyl-sn-glycerol 3-phosphate  (cytosol)
   Genes: lp_1628

14. 1-hexadec-7-enoyl-sn-glycerol 3-phosphate O-acyltransferase (n-C16:1), EC 2.3.1.51
   1-hexadec-9-enoyl-sn-glycerol 3-phosphate + Cis-hexadec-9-enoyl-[acyl-carrier protein] (n-C16:1) => Acyl carrier protein + 1,2-dihexadec-9-enoyl-sn-glycerol 3-phosphate  (cytosol)
   Genes: lp_2060

15. Glycerol-3-phosphate acyltransferase (C18:0), EC 2.3.1.15
   Octadecanoyl-ACP (n-C18:0ACP) + Glycerol 3-phosphate => Acyl carrier protein + 1-octadecanoyl-sn-glycerol 3-phosphate  (cytosol)
   Genes: lp_1628

16. 1-octadecanoyl-sn-glycerol 3-phosphate O-acyltransferase (n-C18:0), EC 2.3.1.51
   1-octadecanoyl-sn-glycerol 3-phosphate + Octadecanoyl-ACP (n-C18:0ACP) => 1,2-dioctadecanoyl-sn-glycerol 3-phosphate + Acyl carrier protein  (cytosol)
   Genes: lp_2060

17. Alcohol dehydrogenase  glycerol  NADP, EC 1.1.1.2, 1.1.1.21, 1.1.1.372
   D-Glyceraldehyde + H+ + NADPH <=> Glycerol + NADP+  (cytosol)
   Genes: lp_2890

18. Dihydroxyacetone kinase, EC 2.7.1.29
   ATP C10H12N5O13P3 + Dihydroxyacetone => ADP C10H12N5O10P2 + Dihydroxyacetone phosphate + H+  (cytosol)
   Genes: (lp_0168) or (lp_1103)

19. D-Glyceraldehyde dehydrogenase, EC 1.2.1.3
   H2O + NAD+ + D-Glyceraldehyde <=> 2 H+ + NADH + (R)-Glycerate  (cytosol)
   Genes: (lp_0047) or (lp_3092)

20. Glycerate kinase, EC 2.7.1.31
   (R)-Glycerate + ATP C10H12N5O13P3 => 3-Phospho-D-glycerate + H+ + ADP C10H12N5O10P2  (cytosol)
   Genes: lp_3266